Pseudomonas_E_sp_S8_bc07_testmultiplegenomes (TheMEMOLab/SalmonMicrobialGenomeAtlas_SMGA): Reactions with no subsystem (part 1 of 4)
Organism: an organism or community that the file does not name
348 reactions and 314 genes.

1. Ferrocytochrome c oxygen oxidoreductase (R_rxn00058), EC 1.7.2.1, 1.9.3.1
   4 H+ + O2 + 4 Ferrocytochrome c-553 → 2 H2O + 4 Ferricytochrome c-553  (cytosol)
   Genes: Pseudomonas_E_sp._S8_bc07__testmultiplegenomes.RAST.CDS.4360 or (Pseudomonas_E_sp._S8_bc07__testmultiplegenomes.RAST.CDS.4364 or Pseudomonas_E_sp._S8_bc07__testmultiplegenomes.RAST.CDS.4365) or Pseudomonas_E_sp._S8_bc07__testmultiplegenomes.RAST.CDS.4361

2. NADH hydrogen peroxide oxidoreductase (R_rxn00066), EC 1.11.1.1
   H+ + Hydrogen peroxide + NADH → 2 H2O + NAD+  (cytosol)
   Genes: Pseudomonas_E_sp._S8_bc07__testmultiplegenomes.RAST.CDS.1235 or Pseudomonas_E_sp._S8_bc07__testmultiplegenomes.RAST.CDS.1234

3. polyphosphate kinase (R_rxn00104), EC 2.7.4.1
   ATP + H+ + Diphosphate ⇌ ADP + Inorganic triphosphate  (cytosol)
   Genes: Pseudomonas_E_sp._S8_bc07__testmultiplegenomes.RAST.CDS.4808

4. Triphosphate phosphohydrolase (R_rxn00106), EC 3.6.1.1, 3.6.1.25
   H2O + Inorganic triphosphate → 2 H+ + Phosphate + Diphosphate  (cytosol)
   Genes: Pseudomonas_E_sp._S8_bc07__testmultiplegenomes.RAST.CDS.4851

5. adenylate kinase Inorganic triphosphate (R_rxn10052)
   AMP + Inorganic triphosphate ⇌ ADP + Diphosphate  (cytosol)
   Genes: Pseudomonas_E_sp._S8_bc07__testmultiplegenomes.RAST.CDS.3253

6. R_rxn42230, EC 2.5.1.17
   2 ATP + Reduced-Flavoproteins + 2 Cbi(II) ⇌ 3 H+ + 2 Inorganic triphosphate + 2 Adenosyl cobinamide + Oxidized-Flavoproteins  (cytosol)
   Genes: Pseudomonas_E_sp._S8_bc07__testmultiplegenomes.RAST.CDS.6035 or Pseudomonas_E_sp._S8_bc07__testmultiplegenomes.RAST.CDS.6777

7. Acetamide amidohydrolase (R_rxn00231), EC 3.5.1.4
   H2O + Acetamide → Ammonium + Acetate  (cytosol)
   Genes: Pseudomonas_E_sp._S8_bc07__testmultiplegenomes.RAST.CDS.5839 or Pseudomonas_E_sp._S8_bc07__testmultiplegenomes.RAST.CDS.5148 or Pseudomonas_E_sp._S8_bc07__testmultiplegenomes.RAST.CDS.802

8. S Malate oxygen oxidoreductase (R_rxn00264), EC 1.1.3.3
   O2 + L-Malate → Hydrogen peroxide + Oxaloacetate  (cytosol)
   Genes: Pseudomonas_E_sp._S8_bc07__testmultiplegenomes.RAST.CDS.1932 or Pseudomonas_E_sp._S8_bc07__testmultiplegenomes.RAST.CDS.1933 or Pseudomonas_E_sp._S8_bc07__testmultiplegenomes.RAST.CDS.5647

9. Methylamine acceptor oxidoreductase deaminating (R_rxn00431), EC 1.4.99.3
   H2O + Methylamine → 2 H+ + Ammonium + Formaldehyde  (cytosol)
   Genes: (Pseudomonas_E_sp._S8_bc07__testmultiplegenomes.RAST.CDS.627 or Pseudomonas_E_sp._S8_bc07__testmultiplegenomes.RAST.CDS.628) or Pseudomonas_E_sp._S8_bc07__testmultiplegenomes.RAST.CDS.624

10. ATP D fructose 6 phosphotransferase (R_rxn00547), EC 2.7.1.1, 2.7.1.4
   ATP + D-Fructose → H+ + ADP + D-Fructose 6-phosphate  (cytosol)
   Genes: Pseudomonas_E_sp._S8_bc07__testmultiplegenomes.RAST.CDS.901

11. D glucose 6 phosphate aldose ketose isomerase (R_rxn00558), EC 5.3.1.9
   D-Glucose 6-phosphate ⇌ D-Fructose 6-phosphate  (cytosol)
   Genes: Pseudomonas_E_sp._S8_bc07__testmultiplegenomes.RAST.CDS.5544

12. D mannose 6 phosphate aldose ketose isomerase (R_rxn00559), EC 5.3.1.8
   D-Mannose 6-phosphate ⇌ D-Fructose 6-phosphate  (cytosol)
   Genes: Pseudomonas_E_sp._S8_bc07__testmultiplegenomes.RAST.CDS.4559 or Pseudomonas_E_sp._S8_bc07__testmultiplegenomes.RAST.CDS.3393 or Pseudomonas_E_sp._S8_bc07__testmultiplegenomes.RAST.CDS.3817

13. Dihydrolipoamide NAD plus oxidoreductase (R_rxn01241), EC 1.8.1.4
   NAD+ + Dihydrolipoamide ⇌ H+ + NADH + Lipoamide  (cytosol)
   Genes: Pseudomonas_E_sp._S8_bc07__testmultiplegenomes.RAST.CDS.2614 or Pseudomonas_E_sp._S8_bc07__testmultiplegenomes.RAST.CDS.4570 or (Pseudomonas_E_sp._S8_bc07__testmultiplegenomes.RAST.CDS.431 or Pseudomonas_E_sp._S8_bc07__testmultiplegenomes.RAST.CDS.430)

14. 3 Hydroxy 2 methylpropanoate NAD plus oxidoreductase (R_rxn01480), EC 1.1.1.31
   NAD+ + 3-Hydroxy-2-methylpropanoate ⇌ H+ + NADH + 2-Methyl-3-oxopropanoate  (cytosol)
   Genes: (Pseudomonas_E_sp._S8_bc07__testmultiplegenomes.RAST.CDS.2452 or Pseudomonas_E_sp._S8_bc07__testmultiplegenomes.RAST.CDS.4157 or Pseudomonas_E_sp._S8_bc07__testmultiplegenomes.RAST.CDS.6817 or Pseudomonas_E_sp._S8_bc07__testmultiplegenomes.RAST.CDS.2451) or Pseudomonas_E_sp._S8_bc07__testmultiplegenomes.RAST.CDS.3647

15. 2 Methyl 3 oxopropanoate NAD plus oxidoreductase CoA propanoylating (R_rxn00671), EC 1.2.1.27
   NAD+ + CoA + 2-Methyl-3-oxopropanoate ⇌ CO2 + NADH + Propanoyl-CoA  (cytosol)
   Genes: Pseudomonas_E_sp._S8_bc07__testmultiplegenomes.RAST.CDS.3648 or Pseudomonas_E_sp._S8_bc07__testmultiplegenomes.RAST.CDS.3649

16. D O Phosphoserine phosphohydrolase (R_rxn02046), EC 3.1.3.3
   H2O + D-O-Phosphoserine → Phosphate + D-Serine  (cytosol)
   Genes: Pseudomonas_E_sp._S8_bc07__testmultiplegenomes.RAST.CDS.677

17. O Succinylbenzoyl CoA 1 4 dihydroxy 2 naphthoate lyase (R_rxn02898), EC 4.1.3.36
   O-Succinylbenzoyl-CoA → CoA + 1,4-Dihydroxy-2-naphthoate  (cytosol)
   Genes: unknown gene

18. S 2 Aceto 2 hydroxybutanoate pyruvate lyase carboxylating (R_rxn03194), EC 2.2.1.6
   Hydroxy ethyl Thiamin diphosphate + 2-Oxobutanoate ⇌ Thiamine diphosphate + (S)-2-Aceto-2-hydroxybutanoate  (cytosol)
   Genes: Pseudomonas_E_sp._S8_bc07__testmultiplegenomes.RAST.CDS.5573 and Pseudomonas_E_sp._S8_bc07__testmultiplegenomes.RAST.CDS.5572

19. GramNegativeBiomass auto biomass (bio1)
   40.1102 ATP + 35.5403 H2O + 0.00280616 Thiamine diphosphate + 0.00280616 Riboflavin + 0.00280616 Fe2+ + 0.00280616 Iron (Fe3+) + 0.00280616 NAD+ + 0.00280616 NADP+ + 0.219088 L-Glutamate + 0.219088 L-Glutamine + 0.00280616 Reduced glutathione + 0.00280616 CoA + 0.0908319 UTP + 0.00280616 FMN + 0.00280616 FAD + 0.00280616 Pyridoxal 5'-phosphate + 0.127801 L-Methionine + 0.00280616 S-Adenosyl-L-methionine + 0.179456 L-Serine + 0.427934 L-Alanine + 0.00280616 Protoheme + 0.135407 GTP + 0.200831 L-Aspartate + 0.50987 Glycine + 0.00280616 UDP-N-acetyl-D-glucosamine + 0.285438 L-Lysine + 0.200831 L-Asparagine + 0.0841036 CTP + 0.00280616 Sulfate + 0.246697 L-Arginine + 0.00280616 Putrescine + 0.184355 L-Proline + 0.0472019 L-Tryptophan + 0.154519 L-Phenylalanine + 0.120677 L-Tyrosine + 0.211073 L-Threonine + 0.0761465 L-Cysteine + 0.00280616 5,6,7,8-Tetrahydrofolate + 0.00280616 10-Formyltetrahydrofolate + 0.00280616 5-Methyltetrahydrofolate + 0.00280616 Biotin + 0.375389 L-Leucine + 0.0132319 DATP + 0.0792636 L-Histidine + 0.352233 L-Valine + 0.00280616 Adenosylcobalamin + 0.0188066 DGTP + 0.00280616 Spermidine + 0.0132319 DTTP + 0.241799 L-Isoleucine + 0.0188066 DCTP + 0.00280616 Siroheme + 0.00280616 Co2+ + 0.0250106 Undecaprenyl diphosphate + 0.00280616 Zinc + 0.00280616 Potassium + 0.00280616 ACP + 0.00280616 Calcium + 0.00280616 Copper + 0.00280616 Magnesium + 0.00280616 Manganese + 0.0311453 Phosphatidylethanolamine (dioctadecanoyl, n-C18:0) + 0.0311453 Phosphatidylglycerol (dioctadecanoyl, n-C18:0) + 0.00280616 Chloride + 0.00280616 Menaquinone 8 + 0.00280616 Ubiquinone-8 + 0.00280616 2-Demethylmenaquinone 8 + 0.0250106 Core oligosaccharide lipid A + 0.0250106 PGP + 0.0311453 Cardiolipin (tetraoctadecanoyl, n-C18:0) + proteinsynth + dnarep + rnatrans → 40 H+ + 40 ADP + 39.9972 Phosphate + Biomass: total + 0.484595 Diphosphate + 0.00280616 5,6-Dimethylbenzimidazole + 0.00280616 Cobinamide + 0.00280616 Apoprotein + 0.0250106 PGPm1  (cytosol)

20. Peptidoglycan subunit synthesis (R_rxn10199)
   Undecaprenyl-diphospho-N-acetylmuramoyl-(N-acetylglucosamine)-L-ala-D-glu-meso-2,6-diaminopimeloyl-D-ala-D-ala + PGPm1 ⇌ Undecaprenyl diphosphate + PGP  (cytosol)
   Genes: Pseudomonas_E_sp._S8_bc07__testmultiplegenomes.RAST.CDS.5568 or Pseudomonas_E_sp._S8_bc07__testmultiplegenomes.RAST.CDS.4021 or Pseudomonas_E_sp._S8_bc07__testmultiplegenomes.RAST.CDS.1017

21. ATP L selenomethione S adenosyltransferase (R_rxn03264), EC 2.5.1.6
   ATP + H2O + Selenomethionine → H+ + Phosphate + Diphosphate + Se-Adenosylselenomethionine  (cytosol)
   Genes: Pseudomonas_E_sp._S8_bc07__testmultiplegenomes.RAST.CDS.5007

22. dTDP 6 deoxy L mannose NADP plus 4 oxidoreductase (R_rxn03269), EC 1.1.1.133
   NADP+ + gdprmn ⇌ H+ + NADPH + gdpormn  (cytosol)
   Genes: Pseudomonas_E_sp._S8_bc07__testmultiplegenomes.RAST.CDS.5294 or Pseudomonas_E_sp._S8_bc07__testmultiplegenomes.RAST.CDS.6590 or Pseudomonas_E_sp._S8_bc07__testmultiplegenomes.RAST.CDS.5295 or Pseudomonas_E_sp._S8_bc07__testmultiplegenomes.RAST.CDS.5296

23. Undecaprenyl diphospho N acetylmuramoyl N acetylglucosamine (R_rxn03406), EC 6.3.1.2
   ATP + Ammonium + Undecaprenyl-diphospho-N-acetylmuramoyl-(N-acetylglucosamine)-L-alanyl-D-glutamyl-L-lysyl-D-alanyl-D-alanine → H+ + ADP + Phosphate + Undecaprenyl-diphospho-N-acetylmuramoyl-(N-acetylglucosamine)-L-alanyl-D-glutaminyl-L-lysyl-D-alanyl-D-alanine  (cytosol)
   Genes: Pseudomonas_E_sp._S8_bc07__testmultiplegenomes.RAST.CDS.4086

24. Undecaprenyl diphospho N acetylmuramoyl N acetylglucosamine (R_rxn03409), EC 6.3.1.2
   ATP + Ammonium + Undecaprenyl-diphospho-N-acetylmuramoyl-(N-acetylglucosamine)-L-ala-D-glu-meso-2,6-diaminopimeloyl-D-ala-D-ala → H+ + ADP + Phosphate + Undecaprenyl-diphospho-N-acetylmuramoyl-(N-acetylglucosamine)-L-alanyl-D-glutaminyl-meso-2,6-diaminopimeloyl-D-alanyl-D-alanine  (cytosol)
   Genes: Pseudomonas_E_sp._S8_bc07__testmultiplegenomes.RAST.CDS.4086

25. ATP 5 dehydro 2 deoxy D gluconate 6 phosphotransferase (R_rxn03932)
   ATP + 2-Deoxy-5-keto-D-gluconic acid → H+ + ADP + 2-Deoxy-5-keto-D-gluconic acid 6-phosphate  (cytosol)
   Genes: Pseudomonas_E_sp._S8_bc07__testmultiplegenomes.RAST.CDS.518

26. nitric oxide NADPH2 oxygen oxidoreductase (R_rxn03990), EC 1.14.12.17
   2 O2 + NADH + 2 Nitric oxide → H+ + NAD+ + 2 Nitrate  (cytosol)
   Genes: Pseudomonas_E_sp._S8_bc07__testmultiplegenomes.RAST.CDS.5729

27. nitric oxide NADPH2 oxygen oxidoreductase (R_rxn03991), EC 1.14.12.17
   2 O2 + NADPH + 2 Nitric oxide → H+ + NADP+ + 2 Nitrate  (cytosol)
   Genes: Pseudomonas_E_sp._S8_bc07__testmultiplegenomes.RAST.CDS.5729

28. S adenosyl L methionine E prop 1 ene 1 2 3 tricarboxylate 2 O methyltransferase (R_rxn04016), EC 2.1.1.144
   S-Adenosyl-L-methionine + Trans-Aconitate ⇌ S-Adenosyl-L-homocysteine + E-3-carboxy-2-pentenedioate 6-methyl ester  (cytosol)
   Genes: Pseudomonas_E_sp._S8_bc07__testmultiplegenomes.RAST.CDS.2961 or Pseudomonas_E_sp._S8_bc07__testmultiplegenomes.RAST.CDS.3025

29. R06063 (R_rxn04132)
   H2O + 5-Hydroxyisourate → H+ + CO2 + alltn_R  (cytosol)
   Genes: unknown gene

30. R06064 (R_rxn04133)
   H2O + 5-Hydroxyisourate → H+ + CO2 + Allantoin  (cytosol)
   Genes: unknown gene

31. FACOAL140ISO (R_rxn05247), EC 6.2.1.3
   ATP + CoA + Fatty acid (Iso-C14:0) → Diphosphate + AMP + itdcoa  (cytosol)
   Genes: Pseudomonas_E_sp._S8_bc07__testmultiplegenomes.RAST.CDS.6409 or Pseudomonas_E_sp._S8_bc07__testmultiplegenomes.RAST.CDS.6117 or Pseudomonas_E_sp._S8_bc07__testmultiplegenomes.RAST.CDS.6116

32. isotetradecanoyl glycerol 3 phosphate O acyltransferase (R_rxn10207), EC 2.3.1.15
   Glycerol 3-phosphate + itdcoa → CoA + 1itdecg3p  (cytosol)
   Genes: Pseudomonas_E_sp._S8_bc07__testmultiplegenomes.RAST.CDS.3236

33. FACOAL150anteiso (R_rxn05248), EC 6.2.1.3
   ATP + CoA + Fatty acid (Anteiso-C15:0) → Diphosphate + AMP + aipdcoa  (cytosol)
   Genes: Pseudomonas_E_sp._S8_bc07__testmultiplegenomes.RAST.CDS.6409 or Pseudomonas_E_sp._S8_bc07__testmultiplegenomes.RAST.CDS.6117 or Pseudomonas_E_sp._S8_bc07__testmultiplegenomes.RAST.CDS.6116

34. anteisopentadecanoyl glycerol 3 phosphate O acyltransferase (R_rxn10209), EC 2.3.1.15
   Glycerol 3-phosphate + aipdcoa → CoA + 1aipdecg3p  (cytosol)
   Genes: Pseudomonas_E_sp._S8_bc07__testmultiplegenomes.RAST.CDS.3236

35. FACOAL150ISO (R_rxn05249), EC 6.2.1.3
   ATP + CoA + Fatty acid (Iso-C15:0) → Diphosphate + AMP + ipdcoa  (cytosol)
   Genes: Pseudomonas_E_sp._S8_bc07__testmultiplegenomes.RAST.CDS.6117 or Pseudomonas_E_sp._S8_bc07__testmultiplegenomes.RAST.CDS.6116 or Pseudomonas_E_sp._S8_bc07__testmultiplegenomes.RAST.CDS.6409

36. isopentadecanoyl glycerol 3 phosphate O acyltransferase (R_rxn10208), EC 2.3.1.15
   Glycerol 3-phosphate + ipdcoa → CoA + 1ipdecg3p  (cytosol)
   Genes: Pseudomonas_E_sp._S8_bc07__testmultiplegenomes.RAST.CDS.3236

37. FACOAL160ISO (R_rxn05250), EC 6.2.1.3
   ATP + CoA + Fatty acid (iso-C16:0) → Diphosphate + AMP + ihdcoa  (cytosol)
   Genes: Pseudomonas_E_sp._S8_bc07__testmultiplegenomes.RAST.CDS.6409 or Pseudomonas_E_sp._S8_bc07__testmultiplegenomes.RAST.CDS.6116 or Pseudomonas_E_sp._S8_bc07__testmultiplegenomes.RAST.CDS.6117

38. isohexadecanoyl glycerol 3 phosphate O acyltransferase (R_rxn10210), EC 2.3.1.15
   Glycerol 3-phosphate + ihdcoa → CoA + 1ihdecg3p  (cytosol)
   Genes: Pseudomonas_E_sp._S8_bc07__testmultiplegenomes.RAST.CDS.3236

39. FACOAL170anteiso (R_rxn05251), EC 6.2.1.3
   ATP + CoA + Fatty acid (Anteiso-C17:0) → Diphosphate + AMP + aihpdcoa  (cytosol)
   Genes: Pseudomonas_E_sp._S8_bc07__testmultiplegenomes.RAST.CDS.6409 or Pseudomonas_E_sp._S8_bc07__testmultiplegenomes.RAST.CDS.6117 or Pseudomonas_E_sp._S8_bc07__testmultiplegenomes.RAST.CDS.6116

40. anteisoheptadecanoyl glycerol 3 phosphate O acyltransferase (R_rxn10206), EC 2.3.1.15
   Glycerol 3-phosphate + aihpdcoa → CoA + 1aihpdecg3p  (cytosol)
   Genes: Pseudomonas_E_sp._S8_bc07__testmultiplegenomes.RAST.CDS.3236

41. FACOAL170ISO (R_rxn05252), EC 6.2.1.3
   ATP + CoA + Fatty acid (Iso-C17:0) → Diphosphate + AMP + ihpdcoa  (cytosol)
   Genes: Pseudomonas_E_sp._S8_bc07__testmultiplegenomes.RAST.CDS.6117 or Pseudomonas_E_sp._S8_bc07__testmultiplegenomes.RAST.CDS.6116 or Pseudomonas_E_sp._S8_bc07__testmultiplegenomes.RAST.CDS.6409

42. isoheptadecanoyl glycerol 3 phosphate O acyltransferase (R_rxn10205), EC 2.3.1.15
   Glycerol 3-phosphate + ihpdcoa → CoA + 1ihpdecg3p  (cytosol)
   Genes: Pseudomonas_E_sp._S8_bc07__testmultiplegenomes.RAST.CDS.3236

43. 4 methyl 3 hydroxy hexanoyl ACP hydro lyase (R_rxn05361), EC 4.2.1.0
   4-methyl-3-hydroxy-hexanoyl-ACP ⇌ H2O + 4mthex2eACP  (cytosol)
   Genes: Pseudomonas_E_sp._S8_bc07__testmultiplegenomes.RAST.CDS.3201 or Pseudomonas_E_sp._S8_bc07__testmultiplegenomes.RAST.CDS.6401

44. 4 methyl trans hex 2 enoyl ACP NAD plus oxidoreductase A specific (R_rxn05433), EC 1.3.1.0
   H+ + NADH + 4mthex2eACP → NAD+ + 4mhexACP  (cytosol)
   Genes: Pseudomonas_E_sp._S8_bc07__testmultiplegenomes.RAST.CDS.569

45. 6 methyl 3 hydroxy octanoyl ACP hydro lyase (R_rxn05365), EC 4.2.1.0
   6m3hocACP ⇌ H2O + 6mtoct2eACP  (cytosol)
   Genes: Pseudomonas_E_sp._S8_bc07__testmultiplegenomes.RAST.CDS.6401

46. 6 methyl trans oct 2 enoyl ACP NAD plus oxidoreductase A specific (R_rxn05434), EC 1.3.1.0
   H+ + NADH + 6mtoct2eACP → NAD+ + 6mocACP  (cytosol)
   Genes: Pseudomonas_E_sp._S8_bc07__testmultiplegenomes.RAST.CDS.569

47. 8 methyl 3 hydroxy decanoyl ACP hydro lyase (R_rxn05369), EC 4.2.1.0
   8m3hdcaACP ⇌ H2O + 8mtdec2eACP  (cytosol)
   Genes: Pseudomonas_E_sp._S8_bc07__testmultiplegenomes.RAST.CDS.6401

48. 8 methyl trans dec 2 enoyl ACP NAD plus oxidoreductase A specific (R_rxn05435), EC 1.3.1.0
   H+ + NADH + 8mtdec2eACP → NAD+ + 8mdcaACP  (cytosol)
   Genes: Pseudomonas_E_sp._S8_bc07__testmultiplegenomes.RAST.CDS.569

49. 10 methyl 3 hydroxy dodecanoyl ACP hydro lyase (R_rxn05373), EC 4.2.1.0
   10m3hddcaACP ⇌ H2O + 10mtddec2eACP  (cytosol)
   Genes: Pseudomonas_E_sp._S8_bc07__testmultiplegenomes.RAST.CDS.3201 or Pseudomonas_E_sp._S8_bc07__testmultiplegenomes.RAST.CDS.6401

50. 10 methyl trans dodec 2 enoyl ACP NAD plus oxidoreductase A specific (R_rxn05436), EC 1.3.1.0
   H+ + NADH + 10mtddec2eACP → NAD+ + 10mddcaACP  (cytosol)
   Genes: Pseudomonas_E_sp._S8_bc07__testmultiplegenomes.RAST.CDS.569

51. 12 methyl 3 hydroxy tetra decanoyl ACP hydro lyase (R_rxn05377), EC 4.2.1.0
   12m3hmyrsACP ⇌ H2O + 12mtmrs2eACP  (cytosol)
   Genes: Pseudomonas_E_sp._S8_bc07__testmultiplegenomes.RAST.CDS.6401

52. 12 methyl trans tetra dec 2 enoyl ACP NAD plus oxidoreductase A specific (R_rxn05437), EC 1.3.1.0
   H+ + NADH + 12mtmrs2eACP → NAD+ + 12mmyrsACP  (cytosol)
   Genes: Pseudomonas_E_sp._S8_bc07__testmultiplegenomes.RAST.CDS.569

53. 14 methyl 3 hydroxy hexa decanoyl ACP hydro lyase (R_rxn05381), EC 4.2.1.0
   14m3hpalmACP ⇌ H2O + 14mtpalm2eACP  (cytosol)
   Genes: Pseudomonas_E_sp._S8_bc07__testmultiplegenomes.RAST.CDS.3201 or Pseudomonas_E_sp._S8_bc07__testmultiplegenomes.RAST.CDS.6401

54. 14 methyl trans hexa dec 2 enoyl ACP NAD plus oxidoreductase A specific (R_rxn05438), EC 1.3.1.0
   H+ + NADH + 14mtpalm2eACP → NAD+ + 14mpalmACP  (cytosol)
   Genes: Pseudomonas_E_sp._S8_bc07__testmultiplegenomes.RAST.CDS.569

55. 5 methyl 3 hydroxy hexanoyl ACP hydro lyase (R_rxn05386), EC 4.2.1.0
   5m3hhexACP ⇌ H2O + 5mthex2eACP  (cytosol)
   Genes: Pseudomonas_E_sp._S8_bc07__testmultiplegenomes.RAST.CDS.3201 or Pseudomonas_E_sp._S8_bc07__testmultiplegenomes.RAST.CDS.6401

56. 5 methyl trans hex 2 enoyl ACP NAD plus oxidoreductase A specific (R_rxn05439), EC 1.3.1.0
   H+ + NADH + 5mthex2eACP → NAD+ + 5mhexACP  (cytosol)
   Genes: Pseudomonas_E_sp._S8_bc07__testmultiplegenomes.RAST.CDS.569

57. 7 methyl 3 hydroxy octanoyl ACP hydro lyase (R_rxn05390), EC 4.2.1.0
   7m3hocACP ⇌ H2O + 7mtoct2eACP  (cytosol)
   Genes: Pseudomonas_E_sp._S8_bc07__testmultiplegenomes.RAST.CDS.3201 or Pseudomonas_E_sp._S8_bc07__testmultiplegenomes.RAST.CDS.6401

58. 7 methyl trans oct 2 enoyl ACP NAD plus oxidoreductase A specific (R_rxn05440), EC 1.3.1.0
   H+ + NADH + 7mtoct2eACP → NAD+ + 7mocACP  (cytosol)
   Genes: Pseudomonas_E_sp._S8_bc07__testmultiplegenomes.RAST.CDS.569

59. 9 methyl 3 hydroxy decanoyl ACP hydro lyase (R_rxn05394), EC 4.2.1.0
   9m3hdcaACP ⇌ H2O + 9mtdec2eACP  (cytosol)
   Genes: Pseudomonas_E_sp._S8_bc07__testmultiplegenomes.RAST.CDS.6401

60. 9 methyl trans dec 2 enoyl ACP NAD plus oxidoreductase A specific (R_rxn05441), EC 1.3.1.0
   H+ + NADH + 9mtdec2eACP → NAD+ + 9mdcaACP  (cytosol)
   Genes: Pseudomonas_E_sp._S8_bc07__testmultiplegenomes.RAST.CDS.569

61. 11 methyl 3 hydroxy dodecanoyl ACP hydro lyase (R_rxn05398), EC 4.2.1.0
   11m3hddcaACP ⇌ H2O + 11mtddec2eACP  (cytosol)
   Genes: Pseudomonas_E_sp._S8_bc07__testmultiplegenomes.RAST.CDS.6401 or Pseudomonas_E_sp._S8_bc07__testmultiplegenomes.RAST.CDS.3201

62. 11 methyl trans dodec 2 enoyl ACP NAD plus oxidoreductase A specific (R_rxn05442), EC 1.3.1.0
   H+ + NADH + 11mtddec2eACP → NAD+ + 11mddcaACP  (cytosol)
   Genes: Pseudomonas_E_sp._S8_bc07__testmultiplegenomes.RAST.CDS.569

63. 13 methyl 3 hydroxy tetra decanoyl ACP hydro lyase (R_rxn05402), EC 4.2.1.0
   13m3hmyrsACP ⇌ H2O + 13mtmrs2eACP  (cytosol)
   Genes: Pseudomonas_E_sp._S8_bc07__testmultiplegenomes.RAST.CDS.6401

64. 13 methyl trans tetra dec 2 enoyl ACP NAD plus oxidoreductase A specific (R_rxn05443), EC 1.3.1.0
   H+ + NADH + 13mtmrs2eACP → NAD+ + 13mmyrsACP  (cytosol)
   Genes: Pseudomonas_E_sp._S8_bc07__testmultiplegenomes.RAST.CDS.569

65. 15 methyl 3 hydroxy hexa decanoyl ACP hydro lyase (R_rxn05406), EC 4.2.1.0
   15m3hpalmACP ⇌ H2O + 15mtpalm2eACP  (cytosol)
   Genes: Pseudomonas_E_sp._S8_bc07__testmultiplegenomes.RAST.CDS.6401 or Pseudomonas_E_sp._S8_bc07__testmultiplegenomes.RAST.CDS.3201

66. 15 methyl trans hexa dec 2 enoyl ACP NAD plus oxidoreductase A specific (R_rxn05444), EC 1.3.1.0
   H+ + NADH + 15mtpalm2eACP → NAD+ + 15mpalmACP  (cytosol)
   Genes: Pseudomonas_E_sp._S8_bc07__testmultiplegenomes.RAST.CDS.569

67. 4 methyl trans pent 2 enoyl ACP NAD plus oxidoreductase A specific (R_rxn05445), EC 1.3.1.0
   H+ + NADH + 4mtpent2eACP → NAD+ + 4mpentACP  (cytosol)
   Genes: Pseudomonas_E_sp._S8_bc07__testmultiplegenomes.RAST.CDS.569

68. 6 methyl trans hept 2 enoyl ACP NAD plus oxidoreductase A specific (R_rxn05446), EC 1.3.1.0
   H+ + NADH + 6mthept2eACP → NAD+ + 6mheptACP  (cytosol)
   Genes: Pseudomonas_E_sp._S8_bc07__testmultiplegenomes.RAST.CDS.569

69. 8 methyl trans non 2 enoyl ACP NAD plus oxidoreductase A specific (R_rxn05447), EC 1.3.1.0
   H+ + NADH + 8mtnon2eACP → NAD+ + 8mnonACP  (cytosol)
   Genes: Pseudomonas_E_sp._S8_bc07__testmultiplegenomes.RAST.CDS.569

70. 10 methyl trans undec 2 enoyl ACP NAD plus oxidoreductase A specific (R_rxn05448), EC 1.3.1.0
   H+ + NADH + 10mtundec2eACP → NAD+ + 10mundecACP  (cytosol)
   Genes: Pseudomonas_E_sp._S8_bc07__testmultiplegenomes.RAST.CDS.569

71. 12 methyl trans tridec 2 enoyl ACP NAD plus oxidoreductase A specific (R_rxn05449), EC 1.3.1.0
   H+ + NADH + 12mttritec2eACP → NAD+ + 12mtridecACP  (cytosol)
   Genes: Pseudomonas_E_sp._S8_bc07__testmultiplegenomes.RAST.CDS.569

72. 14 methyl trans pentadec 2 enoyl ACP NAD plus oxidoreductase A specific (R_rxn05450), EC 1.3.1.0
   H+ + NADH + 14mtpentdec2eACP → NAD+ + 14mpentdecACP  (cytosol)
   Genes: Pseudomonas_E_sp._S8_bc07__testmultiplegenomes.RAST.CDS.569

73. Acyl carrier protein acetyltransferase (R_rxn05457)
   CoA + Myristoyl-ACP (n-C14:0ACP) ⇌ Tetradecanoyl-CoA (n-C14:0CoA) + ACP  (cytosol)
   Genes: Pseudomonas_E_sp._S8_bc07__testmultiplegenomes.RAST.CDS.4972 or Pseudomonas_E_sp._S8_bc07__testmultiplegenomes.RAST.CDS.6465

74. stearyl ACP acyl carrier protein transferase (R_rxn05459), EC 2.3.1.3
   H+ + CoA + Octadecanoyl-ACP (n-C18:0ACP) ⇌ ACP + Stearoyl-CoA (n-C18:0CoA)  (cytosol)
   Genes: Pseudomonas_E_sp._S8_bc07__testmultiplegenomes.RAST.CDS.4972 or Pseudomonas_E_sp._S8_bc07__testmultiplegenomes.RAST.CDS.6465

75. acyl acyl carrier protein synthetase n C14 1 (R_rxn08015), EC 6.2.1.20
   ATP + ACP + Tetradecenoate (n-C14:1) → 2 H+ + Diphosphate + AMP + Cis-tetradec-7-enoyl-[acyl-carrier protein] (n-C14:1)  (cytosol)
   Genes: Pseudomonas_E_sp._S8_bc07__testmultiplegenomes.RAST.CDS.6467 or Pseudomonas_E_sp._S8_bc07__testmultiplegenomes.RAST.CDS.3971 or Pseudomonas_E_sp._S8_bc07__testmultiplegenomes.RAST.CDS.3970

76. glycerol 3 phosphate acyltransferase C14 1 (R_rxn08548), EC 2.3.1.15
   2 H+ + Glycerol 3-phosphate + Cis-tetradec-7-enoyl-[acyl-carrier protein] (n-C14:1) → ACP + 1-tetradec-7-enoyl-sn-glycerol 3-phosphate  (cytosol)
   Genes: Pseudomonas_E_sp._S8_bc07__testmultiplegenomes.RAST.CDS.3236 or (Pseudomonas_E_sp._S8_bc07__testmultiplegenomes.RAST.CDS.3970 or Pseudomonas_E_sp._S8_bc07__testmultiplegenomes.RAST.CDS.3971 or Pseudomonas_E_sp._S8_bc07__testmultiplegenomes.RAST.CDS.6467)

77. Lysophospholipase L1 2 acylglycerophosphotidate n C14 1 periplasm (R_rxn08798), EC 3.1.1.5
   H2O + 1-tetradec-7-enoyl-sn-glycerol 3-phosphate → 2 H+ + Glycerol 3-phosphate + Tetradecenoate (n-C14:1)  (cytosol)
   Genes: Pseudomonas_E_sp._S8_bc07__testmultiplegenomes.RAST.CDS.4886 or Pseudomonas_E_sp._S8_bc07__testmultiplegenomes.RAST.CDS.6115 or Pseudomonas_E_sp._S8_bc07__testmultiplegenomes.RAST.CDS.6114 or Pseudomonas_E_sp._S8_bc07__testmultiplegenomes.RAST.CDS.4885

78. glycerol 3 phosphate acyltransferase C12 0 (R_rxn08546), EC 2.3.1.15
   Glycerol 3-phosphate + Dodecanoyl-ACP (n-C12:0ACP) → ACP + 1-dodecanoyl-sn-glycerol 3-phosphate  (cytosol)
   Genes: Pseudomonas_E_sp._S8_bc07__testmultiplegenomes.RAST.CDS.3236 or (Pseudomonas_E_sp._S8_bc07__testmultiplegenomes.RAST.CDS.3970 or Pseudomonas_E_sp._S8_bc07__testmultiplegenomes.RAST.CDS.3971 or Pseudomonas_E_sp._S8_bc07__testmultiplegenomes.RAST.CDS.6467)

79. Lysophospholipase L1 2 acylglycerophosphotidate n C12 0 periplasm (R_rxn08796), EC 3.1.1.5
   H2O + 1-dodecanoyl-sn-glycerol 3-phosphate ⇌ H+ + Glycerol 3-phosphate + Dodecanoate (n-C12:0)  (cytosol)
   Genes: Pseudomonas_E_sp._S8_bc07__testmultiplegenomes.RAST.CDS.6115 or Pseudomonas_E_sp._S8_bc07__testmultiplegenomes.RAST.CDS.4886 or Pseudomonas_E_sp._S8_bc07__testmultiplegenomes.RAST.CDS.6114 or Pseudomonas_E_sp._S8_bc07__testmultiplegenomes.RAST.CDS.4885

80. laurate acyl carrier protein ligase (R_rxn08020), EC 6.2.1.20
   ATP + ACP + Dodecanoate (n-C12:0) → H+ + Diphosphate + AMP + Dodecanoyl-ACP (n-C12:0ACP)  (cytosol)
   Genes: (Pseudomonas_E_sp._S8_bc07__testmultiplegenomes.RAST.CDS.3970 or Pseudomonas_E_sp._S8_bc07__testmultiplegenomes.RAST.CDS.3971 or Pseudomonas_E_sp._S8_bc07__testmultiplegenomes.RAST.CDS.6467) or Pseudomonas_E_sp._S8_bc07__testmultiplegenomes.RAST.CDS.2539

81. Lysophospholipase L1 2 acylglycerophosphoethanolamine n C12 0 periplasm (R_rxn08803), EC 3.1.1.5
   H2O + 1-Acyl-sn-glycero-3-phosphoethanolamine (n-C12:0) ⇌ H+ + Sn-Glycero-3-phosphoethanolamine + Dodecanoate (n-C12:0)  (cytosol)
   Genes: Pseudomonas_E_sp._S8_bc07__testmultiplegenomes.RAST.CDS.6114 or Pseudomonas_E_sp._S8_bc07__testmultiplegenomes.RAST.CDS.4885 or Pseudomonas_E_sp._S8_bc07__testmultiplegenomes.RAST.CDS.6115 or Pseudomonas_E_sp._S8_bc07__testmultiplegenomes.RAST.CDS.4886

82. Lysophospholipase L1 2 acylglycerophosphoglycerol n C12 0 periplasm (R_rxn08810), EC 3.1.1.5
   H2O + 1-Acyl-sn-glycero-3-phosphoglycerol (n-C12:0) ⇌ H+ + Dodecanoate (n-C12:0) + Glycerophosphoglycerol  (cytosol)
   Genes: Pseudomonas_E_sp._S8_bc07__testmultiplegenomes.RAST.CDS.4886 or Pseudomonas_E_sp._S8_bc07__testmultiplegenomes.RAST.CDS.6115 or Pseudomonas_E_sp._S8_bc07__testmultiplegenomes.RAST.CDS.6114 or Pseudomonas_E_sp._S8_bc07__testmultiplegenomes.RAST.CDS.4885

83. Lysophospholipase L2 2 acylglycerophosphotidate n C12 0 (R_rxn08817), EC 3.1.1.5
   H2O + 2-dodecanoyl-sn-glycerol 3-phosphate ⇌ 2 H+ + Glycerol 3-phosphate + Dodecanoate (n-C12:0)  (cytosol)
   Genes: Pseudomonas_E_sp._S8_bc07__testmultiplegenomes.RAST.CDS.6114 or Pseudomonas_E_sp._S8_bc07__testmultiplegenomes.RAST.CDS.4885 or Pseudomonas_E_sp._S8_bc07__testmultiplegenomes.RAST.CDS.4886 or Pseudomonas_E_sp._S8_bc07__testmultiplegenomes.RAST.CDS.6115

84. Lysophospholipase L2 2 acylglycerophosphoethanolamine n C12 0 (R_rxn08838), EC 3.1.1.5
   H2O + 2-Acyl-sn-glycero-3-phosphoethanolamine (n-C12:0) ⇌ H+ + Sn-Glycero-3-phosphoethanolamine + Dodecanoate (n-C12:0)  (cytosol)
   Genes: Pseudomonas_E_sp._S8_bc07__testmultiplegenomes.RAST.CDS.6115 or Pseudomonas_E_sp._S8_bc07__testmultiplegenomes.RAST.CDS.4886 or Pseudomonas_E_sp._S8_bc07__testmultiplegenomes.RAST.CDS.4885 or Pseudomonas_E_sp._S8_bc07__testmultiplegenomes.RAST.CDS.6114

85. Lysophospholipase L2 2 acylglycerophosphoglycerol n C12 0 (R_rxn08845), EC 3.1.1.5
   H2O + 2-Acyl-sn-glycero-3-phosphoglycerol (n-C12:0) ⇌ H+ + Dodecanoate (n-C12:0) + Glycerophosphoglycerol  (cytosol)
   Genes: Pseudomonas_E_sp._S8_bc07__testmultiplegenomes.RAST.CDS.4885 or Pseudomonas_E_sp._S8_bc07__testmultiplegenomes.RAST.CDS.6114 or Pseudomonas_E_sp._S8_bc07__testmultiplegenomes.RAST.CDS.6115 or Pseudomonas_E_sp._S8_bc07__testmultiplegenomes.RAST.CDS.4886

86. Glycerophosphodiester phosphodiesterase (R_rxn08669), EC 3.1.4.46
   H2O + Glycerophosphoglycerol → H+ + Glycerol 3-phosphate + Glycerol  (cytosol)
   Genes: Pseudomonas_E_sp._S8_bc07__testmultiplegenomes.RAST.CDS.6836

87. glycerol 3 phosphate acyltransferase C14 0 (R_rxn08547), EC 2.3.1.15
   Glycerol 3-phosphate + Myristoyl-ACP (n-C14:0ACP) → ACP + 1-tetradecanoyl-sn-glycerol 3-phosphate  (cytosol)
   Genes: Pseudomonas_E_sp._S8_bc07__testmultiplegenomes.RAST.CDS.3236

88. 1 tetradecanoyl sn glycerol 3 phosphate O acyltransferase n C14 0 (R_rxn08084), EC 2.3.1.51
   H+ + Myristoyl-ACP (n-C14:0ACP) + 1-tetradecanoyl-sn-glycerol 3-phosphate → ACP + 1,2-ditetradecanoyl-sn-glycerol 3-phosphate  (cytosol)
   Genes: Pseudomonas_E_sp._S8_bc07__testmultiplegenomes.RAST.CDS.3014 or Pseudomonas_E_sp._S8_bc07__testmultiplegenomes.RAST.CDS.2447 or Pseudomonas_E_sp._S8_bc07__testmultiplegenomes.RAST.CDS.4434 or Pseudomonas_E_sp._S8_bc07__testmultiplegenomes.RAST.CDS.2448

89. palmitate acyl carrier protein ligase (R_rxn08016), EC 6.2.1.20
   ATP + Hexadecanoate (n-C16:0) + ACP → 2 H+ + Diphosphate + AMP + Palmitoyl-ACP (n-C16:0ACP)  (cytosol)
   Genes: Pseudomonas_E_sp._S8_bc07__testmultiplegenomes.RAST.CDS.2539

90. 3 Oxooctodecanoyl ACP malonyl acyl carrier protein C acyltransferase decarboxylating (R_rxn05460), EC 2.3.1.0
   Palmitoyl-ACP (n-C16:0ACP) + Malonyl-[acyl-carrier protein] → CO2 + ACP + 3ooctdecACP  (cytosol)
   Genes: Pseudomonas_E_sp._S8_bc07__testmultiplegenomes.RAST.CDS.6400 or (Pseudomonas_E_sp._S8_bc07__testmultiplegenomes.RAST.CDS.6610 or Pseudomonas_E_sp._S8_bc07__testmultiplegenomes.RAST.CDS.6468) or Pseudomonas_E_sp._S8_bc07__testmultiplegenomes.RAST.CDS.3984 or Pseudomonas_E_sp._S8_bc07__testmultiplegenomes.RAST.CDS.3968

91. 3 Hydroxyoctodecanoyl ACP NADP plus oxidoreductase (R_rxn05461), EC 1.1.1.0
   H+ + NADPH + 3ooctdecACP ⇌ NADP+ + 3hoctdecACP  (cytosol)
   Genes: Pseudomonas_E_sp._S8_bc07__testmultiplegenomes.RAST.CDS.6466

92. trans Octodec 2 enoyl ACP hydro lyase (R_rxn05462), EC 4.2.1.0
   3hoctdecACP ⇌ H2O + Trans-octadec-2-enoyl-[acyl-carrier protein]  (cytosol)
   Genes: Pseudomonas_E_sp._S8_bc07__testmultiplegenomes.RAST.CDS.3201

93. 3 hydroxyacyl acyl carrier protein dehydratase n C18 0 (R_rxn07979), EC 4.2.1.61
   (R)-3-Hydroxyoctadecanoyl-[acyl-carrier protein] ⇌ H2O + Trans-octadec-2-enoyl-[acyl-carrier protein]  (cytosol)
   Genes: Pseudomonas_E_sp._S8_bc07__testmultiplegenomes.RAST.CDS.3201

94. enoyl acyl carrier protein reductase NADH n C18 0 (R_rxn08396), EC 1.3.1.9
   H+ + NADH + Trans-octadec-2-enoyl-[acyl-carrier protein] ⇌ NAD+ + Octadecanoyl-ACP (n-C18:0ACP)  (cytosol)
   Genes: Pseudomonas_E_sp._S8_bc07__testmultiplegenomes.RAST.CDS.569

95. glycerol 3 phosphate acyltransferase C18 0 (R_rxn08551), EC 2.3.1.15
   H+ + Glycerol 3-phosphate + Octadecanoyl-ACP (n-C18:0ACP) → ACP + 1-octadecanoyl-sn-glycerol 3-phosphate  (cytosol)
   Genes: Pseudomonas_E_sp._S8_bc07__testmultiplegenomes.RAST.CDS.3236

96. Lysophospholipase L1 2 acylglycerophosphotidate n C18 0 periplasm (R_rxn08801), EC 3.1.1.5
   H2O + 1-octadecanoyl-sn-glycerol 3-phosphate ⇌ H+ + Glycerol 3-phosphate + Octadecanoate (n-C18:0)  (cytosol)
   Genes: Pseudomonas_E_sp._S8_bc07__testmultiplegenomes.RAST.CDS.6114 or Pseudomonas_E_sp._S8_bc07__testmultiplegenomes.RAST.CDS.4885 or Pseudomonas_E_sp._S8_bc07__testmultiplegenomes.RAST.CDS.4886 or Pseudomonas_E_sp._S8_bc07__testmultiplegenomes.RAST.CDS.6115